model_r1 (LabFisUFV/lista-GEM): Pentose and glucuronate interconversions
Organism: an organism or community that the file does not name
13 reactions and 24 genes.

- D-glyceraldehyde + H+ + NADPH → glycerol + NADP(+) in the cytoplasm. alcohol dehydrogenase (glycerol, NADP) (EC 1.1.1.-, 1.1.1.21), encoded by ODQ69053.1 or ODQ69331.1 or ODQ70211.1 or ODQ71493.1 or ODQ73518.1 or ODQ74579.1 or ODQ75295.1 or ODQ76080.1 or ODQ69053.1 or ODQ69331.1 or ODQ70211.1 or ODQ70901.1 or ODQ71493.1 or ODQ73518.1 or ODQ74579.1 or ODQ75295.1 or ODQ76080.1 or ODQ69053.1 or ODQ69331.1 or ODQ70211.1 or ODQ70901.1 or ODQ71493.1 or ODQ73518.1 or ODQ74579.1 or ODQ75295.1 or ODQ76080.1 or ODQ69053.1 or ODQ69331.1 or ODQ70211.1 or ODQ70901.1 or ODQ71493.1 or ODQ73518.1 or ODQ75295.1 or ODQ76080.1 or ODQ69053.1 or ODQ69331.1 or ODQ70211.1 or ODQ70901.1 or ODQ71493.1 or ODQ73518.1 or ODQ75295.1 or ODQ76080.1 or ODQ69053.1 or ODQ69331.1 or ODQ70211.1 or ODQ70901.1 or ODQ71493.1 or ODQ73518.1 or ODQ74579.1 or ODQ75295.1 or ODQ76080.1 or ODQ68886.1 or ODQ70901.1 or ODQ76080.1 or ODQ69053.1 or ODQ69331.1 or ODQ70211.1 or ODQ71493.1 or ODQ73518.1 or ODQ74579.1 or ODQ75295.1 or ODQ76080.1 or ODQ70211.1 or ODQ71493.1 or ODQ73518.1 or ODQ75295.1 or ODQ76080.1 or ODQ68886.1 or ODQ69053.1 or ODQ69331.1 or ODQ70211.1 or ODQ70901.1 or ODQ71493.1 or ODQ71580.1 or ODQ73518.1 or ODQ74579.1 or ODQ75295.1 or ODQ76080.1. Included by getModelFromHomology
- 2-methylbutanal + H+ + NADPH → 2-methylbutanol + NADP(+) in the cytoplasm. aldehyde dehydrogenase (2-methylbutanol, NADP) (EC 1.1.1.-, 1.1.1.2), encoded by ODQ69053.1 or ODQ69331.1 or ODQ70211.1 or ODQ71493.1 or ODQ73518.1 or ODQ74579.1 or ODQ75295.1 or ODQ76080.1 or ODQ69053.1 or ODQ69331.1 or ODQ70211.1 or ODQ70901.1 or ODQ71493.1 or ODQ73518.1 or ODQ74579.1 or ODQ75295.1 or ODQ76080.1 or ODQ69053.1 or ODQ69331.1 or ODQ70211.1 or ODQ70901.1 or ODQ71493.1 or ODQ73518.1 or ODQ74579.1 or ODQ75295.1 or ODQ76080.1 or ODQ69053.1 or ODQ69331.1 or ODQ70211.1 or ODQ70901.1 or ODQ71493.1 or ODQ73518.1 or ODQ75295.1 or ODQ76080.1 or ODQ69053.1 or ODQ69331.1 or ODQ70211.1 or ODQ70901.1 or ODQ71493.1 or ODQ73518.1 or ODQ75295.1 or ODQ76080.1 or ODQ69053.1 or ODQ69331.1 or ODQ70211.1 or ODQ70901.1 or ODQ71493.1 or ODQ73518.1 or ODQ74579.1 or ODQ75295.1 or ODQ76080.1 or ODQ69053.1 or ODQ69331.1 or ODQ70211.1 or ODQ71493.1 or ODQ73518.1 or ODQ74579.1 or ODQ75295.1 or ODQ76080.1 or ODQ70211.1 or ODQ71493.1 or ODQ73518.1 or ODQ75295.1 or ODQ76080.1 or ODQ68886.1 or ODQ69053.1 or ODQ69331.1 or ODQ70211.1 or ODQ70901.1 or ODQ71493.1 or ODQ71580.1 or ODQ73518.1 or ODQ74579.1 or ODQ75295.1 or ODQ76080.1. Included by getModelFromHomology
- H+ + NADPH + L-arabinose → NADP(+) + L-arabinitol in the cytoplasm. arabinose reductase (EC 1.1.1.-, 1.1.1.21), encoded by ODQ68886.1 or ODQ70901.1 or ODQ76080.1. Included by getModelFromHomology
- D-glucitol + NAD → D-fructose + H+ + NADH in the cytoplasm. D-sorbitol dehydrogenase (D-fructose producing) (EC 1.1.1.14), encoded by ODQ68872.1 or ODQ69370.1 or ODQ70709.1 or ODQ71789.1 or ODQ72102.1 or ODQ72335.1 or ODQ76829.1. Included by getModelFromHomology
- H+ + methylglyoxal + NADPH → (S)-lactaldehyde + NADP(+) in the cytoplasm. L-lactaldehyde:NADP+ 1-oxidoreductase (EC 1.1.1.-, 1.1.1.21, 1.1.1.265, 1.1.1.283), encoded by ODQ69632.1 or ODQ76344.1 or ODQ69632.1 or ODQ76344.1 or ODQ69632.1 or ODQ76344.1 or ODQ68886.1 or ODQ70901.1 or ODQ76080.1 or ODQ69632.1 or ODQ76344.1 or ODQ69632.1 or ODQ76344.1 or ODQ69632.1 or ODQ76344.1 or ODQ69632.1 or ODQ76344.1 or ODQ69632.1 or ODQ76344.1. Included by getModelFromHomology
- L-glucitol + NAD → H+ + L-sorbose + NADH in the cytoplasm. L-sorbitol dehydrogenase (L-sorbose-producing) (EC 1.1.1.14), encoded by ODQ68872.1 or ODQ69370.1 or ODQ70709.1 or ODQ71789.1 or ODQ72102.1 or ODQ72335.1 or ODQ76829.1. Included by getModelFromHomology
- D-ribulose 5-phosphate ⇌ D-xylulose 5-phosphate in the cytoplasm. ribulose 5-phosphate 3-epimerase (EC 5.1.3.1), encoded by ODQ69509.1. Included by getModelFromHomology
- D-glucose 1-phosphate + H+ + UTP ⇌ diphosphate + UDP-D-glucose in the cytoplasm. UTP-glucose-1-phosphate uridylyltransferase (EC 2.7.7.9), encoded by ODQ75666.1. Included by getModelFromHomology
- H2O + 2 NAD + UDP-D-glucose ⇌ 3 H+ + 2 NADH + UDP-D-glucuronate in the cytoplasm. UDP-glucose:NAD+ 6-oxidoreductase (EC 1.1.1.22), encoded by ODQ74900.1. Included by getModelFromHomology
- H+ + NADPH + D-xylose → NADP(+) + xylitol in the cytoplasm. xylose reductase (EC 1.1.1.-, 1.1.1.21), encoded by ODQ68886.1 or ODQ70901.1 or ODQ76080.1. Included by getModelFromHomology
- NAD + xylitol → D-xylulose + H+ + NADH in the cytoplasm. xylitol dehydrogenase (D-xyulose-forming) (EC 1.1.1.9), encoded by ODQ68872.1 or ODQ69370.1 or ODQ70709.1 or ODQ71789.1 or ODQ72102.1 or ODQ72335.1 or ODQ76829.1. Included by getModelFromHomology
- ATP + D-xylulose → ADP + D-xylulose 5-phosphate + H+ in the cytoplasm. xylulokinase (EC 2.7.1.17), encoded by ODQ69552.1. Included by getModelFromHomology
- H+ + NADH + erythrose ⇌ NAD + erythritol in the cytoplasm. erythrose reductase (EC 1.1.1.21), encoded by ODQ68886.1 or ODQ70901.1 or ODQ76080.1 or ODQ68886.1 or ODQ69053.1 or ODQ69331.1 or ODQ70211.1 or ODQ70901.1 or ODQ71493.1 or ODQ71580.1 or ODQ73518.1 or ODQ74579.1 or ODQ75295.1 or ODQ76080.1 or ODQ69053.1 or ODQ69331.1 or ODQ70211.1 or ODQ70901.1 or ODQ71493.1 or ODQ73518.1 or ODQ75295.1 or ODQ76080.1. Included by getModelFromHomology

Genes: ODQ69053.1, ODQ69331.1, ODQ70211.1, ODQ71493.1, ODQ73518.1, ODQ74579.1, ODQ75295.1, ODQ76080.1, ODQ70901.1, ODQ68886.1, ODQ71580.1, ODQ68872.1, ODQ69370.1, ODQ70709.1, ODQ71789.1, ODQ72102.1, ODQ72335.1, ODQ76829.1, ODQ69632.1, ODQ76344.1, ODQ69509.1, ODQ75666.1, ODQ69552.1, ODQ74900.1